One subsystem of P1_A1 (Mvgnu/glyclact), a genome-scale metabolic model of an organism or community that the file does not name: 3 reactions and 3 genes.
The model file names no subsystems; reactions are grouped by the subsystem or pathway that their identifiers have in BiGG, VMH, KEGG or MetaCyc, so a group may be only a fragment of its pathway.

reaction | equation | compartment | EC | gene rule | PMID
Formaldehyde extrusion  pp | Formaldehyde [cytosol] + H+ [periplasm] → Formaldehyde [periplasm] + H+ [cytosol] | several | - | MBNKMGEK_02865 or MBNKMGEK_03313 | -
Toluene  transport out via proton antiport  cytosolperiplasm | H+ [periplasm] + Toluene [cytosol] → H+ [cytosol] + Toluene [periplasm] | several | - | MBNKMGEK_05042 | -
Tetracycline Efflux  MSF | H+ [periplasm] + Tetracycline [cytosol] → H+ [cytosol] + Tetracycline [periplasm] | several | - | MBNKMGEK_05042 | -

Subsystem: Transport, solvent extrusion